Terpenoid backbone biosynthesis in Streptomyces coelicolor (strain ATCC BAA-471 / A3(2) / M145)
Subsystem of Path2Models BMID000000140248, a genome-scale metabolic model of Streptomyces coelicolor (strain ATCC BAA-471 / A3(2) / M145). It holds 22 reactions and 36 genes.
The model assigns no subsystems; reactions are grouped by the KEGG pathway of their KEGG reaction, so a group may be only a fragment of its pathway. Arrows are two-way because the pipeline did not curate directions.

- CoA + acetoacetyl-CoA(4-) ⇌ 2 acetyl-CoA(4-) in the intracellular. Acetyl-CoA:acetyl-CoA C-acetyltransferase (EC 2.3.1.16, 2.3.1.9), encoded by SCO3079 or SCO4502 or SCO5399 or SCO6731 or SCO6788.
- H(+) + pyruvate + D-glyceraldehyde 3-phosphate ⇌ CO(2) + 1-deoxy-D-xylulose 5-phosphate(2-) in the intracellular. 1-Deoxy-D-xylulose-5-phosphate pyruvate-lyase (carboxylating) (EC 2.2.1.7), encoded by SCO6013 or SCO6768 or MetaCyc_SCO6013_MONOMER.
- H(+) + CO(2) + ADP + Isopentenyl diphosphate + phosphate ⇌ ATP + (R)-Mevalonate-5-diphosphate in the intracellular. ATP:(R)-5-diphosphomevalonate carboxy-lyase (adding ATP; isopentenyl-diphosphate-forming) (EC 4.1.1.33), no gene assigned.
- (R)-Mevalonate-5-diphosphate + ADP ⇌ H(+) + ATP + (R)-5-phosphonatomevalonate(3-) in the intracellular. ATP:(R)-5-phosphomevalonate phosphotransferase (EC 2.7.4.2), no gene assigned.
- H(+) + (R)-5-phosphonatomevalonate(3-) + ADP ⇌ ATP + (R)-mevalonate in the intracellular. ATP:(R)-mevalonate 5-phosphotransferase (EC 2.7.1.36), no gene assigned.
- 2 H(+) + (3S)-3-hydroxy-3-methylglutaryl-CoA(5-) + 2 NADPH ⇌ CoA + (R)-mevalonate + 2 NADP(+) in the intracellular. (R)-Mevalonate:NADP+ oxidoreductase (CoA acylating) (EC 1.1.1.34), no gene assigned.
- H(+) + NADPH + 1-deoxy-D-xylulose 5-phosphate(2-) ⇌ 2-C-methyl-D-erythritol 4-phosphate(2-) + NADP(+) in the intracellular. 1-Deoxy-D-xylulose-5-phosphate isomeroreductase (EC 1.1.1.267), encoded by SCO5694 or MetaCyc_SCO5694_MONOMER.
- H(+) + diphosphate(3-) + 4-CDP-2-C-methyl-D-erythritol(2-) ⇌ H(+) + 2-C-methyl-D-erythritol 4-phosphate(2-) + CTP(3-) in the intracellular. CTP: 2-C-Methyl-D-erythritol 4-phosphate cytidylyltransferase (EC 2.7.7.60), encoded by SCO4233 or MetaCyc_SCO4233_MONOMER.
- Dimethylallyl diphosphate + H2O + NADP(+) ⇌ H(+) + NADPH + 1-hydroxy-2-methyl-2-(E)-butenyl 4-diphosphate in the intracellular. dimethyallyl diphosphate:NADP+ oxidoreductase (EC 1.17.1.2), encoded by SCO5058 or MetaCyc_SCO5058_MONOMER.
- H(+) + 2-C-methyl-D-erythritol 2,4-cyclic diphosphate(2-) + 2 reduced ferredoxin ⇌ 2 oxidized ferredoxin + H2O + 1-hydroxy-2-methyl-2-(E)-butenyl 4-diphosphate in the intracellular. (E)-4-hydroxy-3-methylbut-2-en-1-yl-diphosphate:oxidized ferredoxin oxidoreductase (hydrating) (EC 1.17.7.1), encoded by SCO5696 or SCO6767 or MetaCyc_SCO5696_MONOMER or MetaCyc_SCO6767_MONOMER.
- Dimethylallyl diphosphate + H2O + NAD(+) ⇌ H(+) + NADH(2-) + 1-hydroxy-2-methyl-2-(E)-butenyl 4-diphosphate in the intracellular. R08210 (EC 1.17.1.2), encoded by SCO5058.
- H2O + NADP(+) + Isopentenyl diphosphate ⇌ H(+) + NADPH + 1-hydroxy-2-methyl-2-(E)-butenyl 4-diphosphate in the intracellular. isopentenyl-diphosphate:NAD(P)+ oxidoreductase (EC 1.17.1.2), encoded by SCO5058 or MetaCyc_SCO5058_MONOMER.
- H2O + NAD(+) + Isopentenyl diphosphate ⇌ H(+) + NADH(2-) + 1-hydroxy-2-methyl-2-(E)-butenyl 4-diphosphate in the intracellular. isopentenyl-diphosphate:NAD+ oxidoreductase (EC 1.17.1.2), encoded by SCO5058.
- H(+) + 4-CDP-2-C-methyl-D-erythritol 2-phosphate + ADP ⇌ 4-CDP-2-C-methyl-D-erythritol(2-) + ATP in the intracellular. ATP:4-(Cytidine 5'-diphospho)-2-C-methyl-D-erythritol 2-phosphotransferase (EC 2.7.1.148), encoded by SCO3148 or MetaCyc_SCO3148_MONOMER.
- 4-CDP-2-C-methyl-D-erythritol 2-phosphate ⇌ 2-C-methyl-D-erythritol 2,4-cyclic diphosphate(2-) + CMP in the intracellular. 2-Phospho-4-(cytidine 5'-diphospho)-2-C-methyl-D-erythritol CMP-lyase (cyclizing) (EC 4.6.1.12), encoded by SCO4234 or MetaCyc_SCO4234_MONOMER.
- Dimethylallyl diphosphate ⇌ Isopentenyl diphosphate in the intracellular. Isopentenyl-diphosphate delta3-delta2-isomerase (EC 5.3.3.2), encoded by SCO6750 or MetaCyc_SCO6750_MONOMER.
- Dimethylallyl diphosphate + Isopentenyl diphosphate ⇌ Geranyl diphosphate + diphosphate(3-) in the intracellular. GPPSYN-RXN (EC 2.5.1.1, 2.5.1.10, 2.5.1.29), encoded by SCO0185 or SCO0565 or SCO5250 or SCO6763 or MetaCyc_SCO5250_MONOMER or MetaCyc_SCO6763_MONOMER.
- 3 H(+) + Geranyl diphosphate + Isopentenyl diphosphate ⇌ diphosphate(3-) + (2Z,6E)-Farnesyl diphosphate in the intracellular. Z-farnesyl diphosphate synthase (EC 2.5.1.68), encoded by SCO3858.
- Geranyl diphosphate + Isopentenyl diphosphate ⇌ diphosphate(3-) + Farnesyl diphosphate in the intracellular. Geranyl-diphosphate:isopentenyl-diphosphate geranyltrans-transferase (EC 2.5.1.1, 2.5.1.10, 2.5.1.29), encoded by SCO0185 or SCO0565 or SCO5250 or SCO6763 or MetaCyc_SCO5250_MONOMER or MetaCyc_SCO6763_MONOMER.
- Farnesyl diphosphate + 8 Isopentenyl diphosphate ⇌ 8 diphosphate(3-) + Undecaprenyl diphosphate in the intracellular. (2E,6E)-farnesyl-diphosphate:isopentenyl-diphosphate cistransferase (adding 8 isopentenyl units) (EC 2.5.1.31), encoded by SCO2509 or MetaCyc_SCO2509_MONOMER.
- Farnesyl diphosphate + Isopentenyl diphosphate ⇌ diphosphate(3-) + Geranylgeranyl diphosphate in the intracellular. trans,trans-Farnesyl-diphosphate:isopentenyl-diphosphate farnesyltranstransferase (EC 2.5.1.29), encoded by SCO0185 or SCO0565 or SCO5250 or SCO6763 or MetaCyc_SCO0185_MONOMER or MetaCyc_SCO5250_MONOMER or MetaCyc_SCO6763_MONOMER.
- Farnesyl diphosphate + 4 Isopentenyl diphosphate ⇌ 4 diphosphate(3-) + all-trans-Heptaprenyl diphosphate in the intracellular. (2E,6E)-farnesyl-diphosphate:isopentenyl-diphosphate farnesyltranstransferase (adding 4 isopentenyl units) (EC 2.5.1.30), encoded by SCO4583 or MetaCyc_SCO4583_MONOMER.